AGORA2 Escherichia coli chi7122: Exchange/demand reaction
Organism: Escherichia coli chi7122
583 reactions and 111 genes.

- ATP + H2O => ADP + H+ + phosphate in the cytosol. Demand for ATP, Cytosolic, no gene assigned.
- => DNA replication in the cytosol. DNA replication, encoded by unknown gene and (BN16_RS03590 or WP_000072067.1) and (WP_000918827.1 or BN16_RS06595) and BN16_RS19300 and BN16_RS15210 and BN16_RS03055 and BN16_RS20540 and (WP_001281218.1 or BN16_RS10785) and BN16_RS06850 and BN16_RS02495 and unknown genes and BN16_RS18480 and (BN16_RS10005 or BN16_RS01790) and unknown gene and BN16_RS15920 and BN16_RS03580 and unknown gene and (WP_000059111.1 or BN16_RS03575) and unknown gene and BN16_RS06770 and BN16_RS09740 and unknown gene.
- => Protein biosynthesis in the cytosol. Protein biosynthesis, encoded by BN16_RS04270 and BN16_RS11445 and BN16_RS05805 and BN16_RS19060 and BN16_RS08540 and BN16_RS13205 and BN16_RS06600 and BN16_RS02275 and BN16_RS05535 and BN16_RS05455 and BN16_RS05505 and BN16_RS13590 and (BN16_RS20075 or BN16_RS02490) and BN16_RS13230 and BN16_RS05510 and unknown genes and BN16_RS05315 and BN16_RS05440 and (BN16_RS01450 or BN16_RS07540) and BN16_RS05475 and BN16_RS05525 and BN16_RS05460 and BN16_RS06090 and BN16_RS12455 and BN16_RS05810 and BN16_RS03570 and BN16_RS16735 and BN16_RS13220 and BN16_RS05450 and BN16_RS02280 and BN16_RS03895 and BN16_RS01130 and BN16_RS21295 and unknown gene and BN16_RS21310 and BN16_RS05100 and BN16_RS05480 and BN16_RS13215 and BN16_RS05410 and (BN16_RS05580 or WP_000004471.1) and BN16_RS05445 and BN16_RS18470 and BN16_RS05995 and BN16_RS02270 and BN16_RS15970 and BN16_RS05530 and BN16_RS09260 and BN16_RS05470 and BN16_RS06000 and BN16_RS08825 and BN16_RS05500 and BN16_RS20615 and BN16_RS12505 and BN16_RS05415 and BN16_RS05425 and BN16_RS09785 and BN16_RS00825 and BN16_RS08810 and BN16_RS05310 and BN16_RS05420 and BN16_RS01115 and BN16_RS13235 and unknown gene and BN16_RS01120 and BN16_RS05465 and BN16_RS17115 and BN16_RS05545 and BN16_RS05490 and BN16_RS05430 and BN16_RS03900 and BN16_RS05495 and BN16_RS05485 and BN16_RS05435 and (BN16_RS20080 or BN16_RS05520) and BN16_RS04275 and BN16_RS20520.
- => RNA transcription in the cytosol. RNA transcription, encoded by BN16_RS05540 and unknown genes and BN16_RS02265 and (WP_001031057.1 or BN16_RS06070) and BN16_RS02260 and BN16_RS08995 and (WP_000239730.1 or BN16_RS03565) and BN16_RS10345 and BN16_RS06645 and unknown gene and (BN16_RS06590 or WP_000437375.1) and BN16_RS08820.
Boundary reactions, cytosol, leaves the system: 4-Hydroxy-benzyl alcohol; 5-deoxyribose; 5-Methylthio-D-ribose; S-Adenosyl-4-methylthio-2-oxobutanoate; glycolaldehyde; Hydroquinone; Sodium; Biotin; 5-Deoxyadenosine; glycine betaine; KDO(2)-lipid IV(A) with laurate; [ThiS protein].
Boundary reactions, cytosol, both ways: 4,5-dihydroxy-2,3-pentanedione; Produced biomass; 5,6-Dimethylbenzimidazole; Sulfur; Thiocarboxy-[ThiS protein].
Boundary reactions, extracellular space, both ways: 1,5-Diaminopentane; 1-hydroxy S-ibuprofen; 1-hydroxy S-ibuprofen-glucuronide; 1-OH-midazolam-glucuronide; 1-OH-midazolam; 2-Dehydro-3-deoxy-D-gluconate; 2-Demethylmenaquinone 8; 2-hydroxy-atorvastatin-acid / ortho-hydroxy-atorvastatin acid; 2-hydroxy-atorvastatin-acyl-glucuronide; 2-hydroxy-atorvastatin-lactone / ortho-hydroxy-atorvastatin lactone; 2-hydroxy-atorvastatin-lactone-glucuronide; 2-hydroxy-S-ibuprofen; 2-hydroxy S-ibuprofen-glucuronide; 2-Hydroxyphenylacetate; 2-Oxobutanoate; 2-Hydroxycarbamazepine; 2-Hydroxy Carbamazepine Glucuronide; 2-Hydroxymetronidazole; 2-Hydroxymetronidazole Glucuronide; (3,4-dihydroxyphenyl)acetate; 3-hydroxy S-ibuprofen; 3-hydroxy S-ibuprofen-glucuronide; 3-Hydroxyphenylacetate; 3-methoxy-acetaminophen; 3-Hydroxycarbamazepine; 3-Hydroxy Carbamazepine Glucuronide; 3-Hydroxydesloratadine; 3-Hydroxydesloratadine Glucuronide; 3-Hydroxy N-Desethylamiodarone (3-Hydroxy_MDEA) (M8); 3-Hydroxy N-Desethylamiodarone Glucuronide (3-Hydroxy_MDEA_Glc) (M15); 3-Hydroxymorphinan; 3-Hydroxymorphinan O-Glucuronide; 4-Aminobutanoate; 4-Aminobenzoate; 4-Dehydroxytempol; 4-Dehydroxytempol 1-O-Glucuronide; 4-OH-midazolam-glucuronide; (4-hydroxyphenyl)acetaldehyde; 4-Hydroxydiclofenac; 4-Hydroxydiclofenac Glucuronide; 4-Hydroxybenzyl Ketoprofen; 4-Hydroxybenzyl Ketoprofen Glucuronide; 4-Hydroxy Levamisole (M1); 4-Hydroxy Levamisole Glucuronide; 4-Hydroxymethamphetamine; 4-Hydroxymethamphetamine Glucuronide; 4-Hydroxypropanolol; 4-Hydroxypropranolol Glucuronide; 4-Hydroxytriazolam; 4-Hydroxy Triazolam Glucuronide; 4-Hydroxyvoriconazole; 4-Hydroxyvoriconazole Glucuronide; 4-OH-midazolam; 5-Aminosalicylic Acid (Mesalamine); 5-Fluorouracil; 5-Methyltetrahydrofolate; 5-Hydroxy-Sulfapyridine; 5-Hydroxy-Sulfapyridine-O-Glucuronide; 5-hydroxy-fluvastatin; 5-hydroxy-fluvastatin-glucuronide; 6-beta-OH-gliclazide; 6-beta-OH-gliclazide-glucuronide; 6-hydroxy-fluvastatin; 6-hydroxy-fluvastatin-glucuronide; 7-Aminoclonazepam; 7-beta-OH-gliclazide; 7-beta-OH-gliclazide-glucuronide; 7-Dehydrochenodeoxycholate; 3alpha,12alpha-Dihydroxy-7-oxo-5beta-cholanate; 7-hydroxy-Efavirenz; 7-hydroxy-Efavirenz Glucuronide; 8,14-Dihydroxyefavirenz; 8,14-Dihydroxyefavirenz Glucuronide; 8-hydroxy-Efavirenz; 8-hydroxy-Efavirenz Glucuronide; chenodeoxycholate; L-cysteate(1-); N-Hydroxylated Phenacetin; N-Hydroxylated Phenacetin Glucuronide; R-6-Hydroxywarfarin; R-6-Hydroxywarfarin Glucuronate; R-7-Hydroxywarfarin; R-7-Hydroxy Warfarin Glucuronate; R-8-Hydroxywarfarin; R-8-Hydroxywarfarin Glucuronate; S-4-Hydroxywarfarin; S-4-Hydroxywarfarin Glucuronate; S-6-Hydroxywarfarin; S-6-Hydroxywarfarin Glucuronate; Acetate; N-Acetyl-5-Aminosalicylic Acid; Acetyl 4-Aminobenzoylglycine; Acetyl 4-Aminobenzoylglycine Glucuronide; Acetoacetate; Acetaldehyde; N-acetyl-D-glucosamine; N-Acetylisoniazid; acetaminophen/ paracetamol; Acetaminophen Glucuronide; Acetaminophen glucuronide; Adenosine; Adenosylcobalamin; 2-Oxoglutarate; D-alanine; L-alanine; L-alanyl-L-aspartate; L-alanyl-L-glutamine; L-alanyl-L-glutamate; L-alanylglycine; L-alanyl-L-histidine; L-alanyl-L-leucine; L-alanyl-L-threonine; 4-Hydroxyalprazolam; 4-Hydroxyalprazolam Glucuronide; Alpha-Hydroxyalprazolam; Alpha-Hydroxyalprazolam Glucuronide; Desmethylalfentanil (AM14); Desmethylalfentanil Glucuronide (AM14 Glucuronide); AM1c (cyclosporine); AM1c-glucuronide (cyclosporine); N-(4-Hydroxyphenyl)Propanamide (AM5); N-(4-Hydroxyphenyl)Propanamide Glucuronide (AM5 Glucuronide); Desmethylnoralfentanil (AM6); Desmethylnoralfentanil Glucuronide (AM6 Glucuronide); Amiodarone; Carboxylamiodarone (M12); Carboxylamiodarone Glucuronide (M19); Amiodarone Glucuronide (M16); 4-Aminobenzoylglycine; 4-Aminobenzoylglycine Glucuronide; Oxidation Product Of M3 M6; Amantadine M6 Glucuronide; 7-Amino Nitrozepam; L-arabinose; Arbutin; L-arginine; L-asparagine; arsenite; arsenate; L-aspartate; atorvastatin-acid; atorvastatin-acyl-glucuronide / G2; atorvastatin-ether-glucuronide -G1; atorvastatin-lactone; atorvastatin-lactone-ether-glucuronide / G3; (Bis-(P-Hydroxyphenyl)-Pyridyl-2-Methane; Bis-(P-Hydroxy-Phenyl)-Pyridyl-2-Methane Glucuronide; BILR 355; BILR M10; BILR M12.
Boundary reactions, extracellular space, both ways: BILR M14; BILR M15; BILR M16; BILR M7; Bosentan; Bosentan Glucuronide; Biotin; Butyrate; butanesulfonate; benzoate; Benzoic Acid Glucuronide; Benzamide; calcium(2+); S-carboxy ibuprofen; S-carboxy ibuprofen glucuronide; Cob(I)alamin; Cob(II)alamin; Carbamazepine; Carbamazepine Glucuronide; Cadmium; CD6168; CD6168 Glucuronide; cellobiose; L-cysteinylglycine; Chloramphenicol; Chloramphenicol 3-Glucuronide; Choline; Cholate; Citrate; Chloride; Celecoxib; Carboxycelecoxib; Carboxycelecoxib Glucuronide; Celecoxib Glucuronide; Clopidogrel Carboxylic Acid; Clopidogrel Acyl-Beta-D-Glucuronide; Carbon dioxide; Co2+; L-Carnitine; cerivastatin-M1; cerivastatin-M23; cytosine; crotonobetaine; Cu2+; cerivastatin-M1-glucuronide; cerivastatin-M23-glucuronide; Cyanate; Cytidine; Clonazepam; Deaminated Amiodarone (M5); Deaminated Amiodarone Glucuronide (M14); 2-deoxyadenosine; Diclofenac; Diclofenac Acyl Glucuronide; deoxycholic acid; Deoxycytidine; Di-N-Desethylamiodarone (DDEA); Di-N-Desethylamiodarone Glucuronide Conjugate (DDEA_Glc); Desmethylastemizole; Desmethylastemozole Glucuronide; Gemcitabine; 2,2-Difluorodeoxyuridine; glycochenodeoxycholate; Deoxyguanosine; 5,6-Dihydro-5-fluorouracil; 2,3-dihydroxicinnamic acid; 3-(2,3-Dihydroxyphenyl)propanoate; Digoxin; Digoxin 16-Glucuronide; Deoxyinosine; Deleobuvir; Deleobuvir Glucuronide; Dimethylamine; Dimethyl sulfide; Dimethyl sulfoxide; 5-O-Desmethyl Donepezil; 6-O-Desmethyldonepezil; Donepezil Metabolite M11; Donepezil Metabolite M12; Donepezil Metabolite M13; Donepezil Metabolite M14; Donepezil Metabolite M9; Etravarine Dihydroxylated (M4, M5, M6); Etravarine Dihydroxylated Glucuronide; Dihydroxyvoriconazole; Dihydroxyvoriconazole Glucuronide; 2-deoxy-D-ribose; Deoxyuridine; Dextrorphan; Dextrorphan O-Glucuronide; Efavirenz; Efavirenz Glucuronide; Eltrombopag; Eltrombopag Glucuronide (M2); Eltrombopag M3 (Glucuronide Conjugate); Eltrombopag M4 (Glucuronide Conjugate); Estradiol c; 17beta-estradiol 3-glucosiduronic acid; Estriol c; 16-Glucuronide-estriol; Estrone cytosol; estrone 3-glucosiduronic acid; Ethanolamine; ethanesulfonate; Ethanol; Ezetimibe; Ezetimibe Glucuronide; formaldehyde; 5-Fluorocytosine; Fe2+; Fe3+; Ferrichrome; Folate; Formate; D-Fructose; D-Fructuronate; L-Fucose 1-phosphate; Fumarate; fluvastatin; fluvstatin-glucuronide; des-isopropyl-dihydro-fluvastatin-tetranor; des-isopropyl-dihydro-fluvastatin-tetranor-glucuronide; D-Glucose 6-phosphate; D-Galactose; D-Galactarate; D-Galactonate; galactitol; D-Galacturonate; D-Glucosamine; gamma-butyrobetaine; glycocholate; glucuronide-conjugate of 3-methoxy-acetaminophen; D-glucose; D-gluconate; D-glucarate(2-); D-glucuronate; L-glutamine; Galantamine; Galantamine Glucuronide; L-glutamate; Glycine; Glycyl-L-asparagine; Glycyl-L-aspartate; glycine betaine; Glycerol; Glycerol 3-phosphate; Gly-Cys; Glycyl-L-glutamine; Glycyl-L-glutamate; Glycylleucine.
Boundary reactions, extracellular space, both ways: Glycyl-L-methionine; Glycylphenylalanine; Glycylproline; Glycyl-L-tyrosine; Gemfibrozil; Gemfibrozil 1-O-Beta-Glucuronide; Gemfibrozil M1 (4-Ring Hydroxylated Metabolite); Gemfibrozil M2 (Benzyl Alcohol Metabolite); Gemfibrozil M3 (Benzoic Acid Metabolite); M3 Glucuronide; M2 Glucuronide; M1 Glucuronide; Guanosine; glucuronide-thiomethyl-acetaminophen conjugate; proton; Hydrogen; Water; Hexadecanoate (n-C16:0); hexanesulfonate; Hg2+; L-histidine; Hesperetin; Hesperetin 3,7-Diglucuronide; Hesperetin 3-O-Glucuronide (Aglycone Of Hesperidin); Hesperetin 3-O-Sulfate; Hesperetin 3-O-Glucuronide 7-Sulfate; Hesperetin 7-O-Glucuronide (Aglycone Of Hesperidin); Hesperetin 7-O-Sulfate; Hesperetin 7-O-Glucuronide 3-Sulfate; Hypoxanthine; ibuprofen-S; ibuprofen acyl glucuronide; L-Idonate; L-isoleucine; Indomethacin; Indomethacin Glucuronide; indole-3-acetate; Indole; Inosine; Indinavir; Indanyl Glucuronide M1; Isethionic acid; Isoniazid; Isosorbide 5-Mononitrate; Isosorbide 5-Mononitrate 2-Beta-D-Glucuronide; potassium; Ketoprofen (2-(3-Benzoylphenyl)Propionic Acid); Ketoprofen Glucuronide; D-lactate; L-lactate; Lactulose; Lactose; L-leucine; Losartan-E3174/ losartan-M6; Losartan; Losartan-N1-glucuronide; Losartan-M4 (glucuronide derivative); Losartan-N2-glucuronide / Losartan-M7; L-lysine; L-malate; Maltose; Maltohexaose; maltotriose; D-Mannose; D-Mannose 6-phosphate; mannotriose (beta-1,4); Midazolam; Midazolam Glucuronide; Midazolam-Glucuronide; Melibiose; methanol; D-Methionine; L-methionine; L-methionyl-L-alanine; L-methionine-R-sulfoxide; L-Methionine Sulfoxide; magnesium; Misonidazole; Misonidazole Glucuronide; Mn2+; D-Mannitol; 3-(n-Morpholino)Propanesulfonic Acid; Menaquinone 7; Menaquinone 8; Morphine; Morphine 3-Glucuronide; Morphine 6-Glucuronide; methanesulfonate; Metronidazole; Metronidazole Beta-D-Glucuronide; Sodium; Nicotinate; Nicotinamide; Nitrosochloramphenicol; Ammonium; NMN; Nitrite; Nitrate; Nisoldipine (M5); Nisoldipine (M5) Glucuronide; Norverapamil; Norverapamil Glucuronide; Nitrazepam, Benzalin, Neozepam; O2; octadecanoate (n-C18:0); O-Desmethylepigalantamine; O-Desmethylepigalantamine Glucuronide; O-Desmethylgalantamine; O-Desmethylgalantamine Glucuronide; Etravarine Monohydroxylated (M1, M2, M3); Etravarine Monohydroxylated Glucuronide (M7); P-Hydroxyphenobarbital; Phenobarbital O-Glucuronide; Ornithine; oxalate(2-); phenylacetate; Lead; p-Cresol; L-phenylalanine; Protoheme; p-hydroxyphenylpropionic acid; 3-(3-Hydroxyphenyl)Propionate Glucuronide; Phenacetin Glucuronide; hydrogenphosphate; Pimelate; (R)-Pantothenate; Propionate; Diphosphate; Phenylpropanoate; L-proline; Probenecid; Probenecid Acyl Beta-D-Glucuronide; Prontosil; Prontosil Glucuronide; Propranolol; Propranolol Glucuronide; Paroxetine Mi; Paroxetine Mii; Paroxetine Mii Glucuronide; Paroxetine Mi Glucuronide; Putrescine; pitavastatin; pitavastatin-glucuronide; pravastatin; pravastatin glucuronide; Pyridoxamine; Pyridoxal; Pyridoxine; R406; Lactam N-Glucuronide Of R406.
Boundary reactions, extracellular space, both ways: R529; Glucuronide R529; R788 (Fostamatinib); Regorafenib; regorafenib-N-ß-glucuronide; Repaglinide; Repaglinide Acyl-Beta-D-Glucuronide; D-ribose; Riboflavin; L-Rhamnose; SKF 104557 (N-Despropyl Ropinirole); SKF 104557 Carbamyl Glucuronide; SKF 96990; SKF 96990 Glucuronide; Hydroxy Ropinirole; SKF 89124 Glucuronide; rosuvastatin; rosuvastatin-glucuronide; Salicin; Sb-611855 (Intermediate Of M3); Sb_Y (Intermediate Of M4); D-glucitol; SCH 488128; SCH 57871; SCH 57871 Glucuronide; selenate; selenite; D-serine; L-serine; Nw 1689 (N-Dealkylated Safinamide); Nw 1689 Acyl Glucuronide; Sulfathiazole; Sulfathiazole Glucuronide; Siroheme; simvastatin-acyl-glucuronide; 2-Sulfamoylacetylphenol; 2-Sulfamoylacetylphenol Glucuronide; simvastatin dihydroxy acid form; SN-38; SN38 glucuronide; sulfate; Spermidine; Sulfinpyrazone; Sulfinpyrazone Glucuronide; Sulfinpyrazone Sulfone; Sulfinpyrazone Sulfone Glucuronide; Sitagliptin; Sitagliptin M3 (Ether Glucuronide Conjugate Of A Hydroxylated Derivative); Sitagliptin M4 (N-Carbomyl Glucuronide Conjugate); Stachyose; Succinate; Sucrose; sulfoacetate; D-Tagaturonate; N-(2-Methyl-3-Chlorophenyl)-Anthranilic Acid; Taurine; taurocholate; taurochenodeoxycholate; Taurodeoxycholic acid; Troglitazone; Troglitazone Glucuronide; 5,6,7,8-Tetrahydrofolate; Thiamin; L-threonine; thiomethyl-sulphoxide-conjugate-acetaminophen; Thymidine; Tolfenamic Acid; Tolfenamic Acid 1A; Tolfenamic Acid 1B; Tolfenamic Acid 1X; Tolfenamic Acid 2; Tolfenamic Acid 2A; Tolfenamic Acid 3; Tolfenamic Acid 4; N-(2-Hydroxymethyl-3-Chlorophenyl)-Anthranilic Acid; N-(2-Hydroxymethyl-3-Chloro-4-Hydroxyphenyl)-Anthranilic Acid; N-(2-Formyl-3-Chlorophenyl) Anthranilic Acid; N-(2-Methyl-3- Chloro-4-Hydroxyphenyl)-Anthranilic Acid; Tolfenamic Acid M4A; N-(2-Methyl-3-Chloro-5-Hydroxyphenyl)-Anthranilic Acid; Tolfenamic Acid M5A; Tolfenamic Acid M5B; N-(2-Carboxy-3-Chlorophenyl)-Anthranilic Acid; N-(2-Methyl-3-Chloro-4-Metoxyphenyl)-Anthranilic Acid; Telmisartan; Telmisartan Glucuronide; trimethylamine; thiomethyl-conjugate-acetaminophen; Trimethylamine N-oxide; Tolcapone; Tolcapone N-Acetyl Amino Metabolite; Tolcapone N-Acetyl Amino Glucuronide; Tolcapone Amine Derivative; Tolcapone Amine Glucuronide; Tolcapone 3-Beta-D-Glucuronide; Tempol 1-O-Glucuronide And 4-O-Glucoside; Tempol 4-O-Glucoside; Tempol 4-O-Glucuronide; Tempol Hydroxylamine; Trehalose; L-tryptophan; thiomethyl-sulphoxide-acetaminophen-glucuronide; thiosulfate(2-); tetradecanoate (n-C14:0); L-tyrosine; uracil; Uridine; L-valine; Xanthine; xanthosine; aldehydo-D-xylose; Zinc.